One subsystem of Path2Models BMID000000142596, a genome-scale metabolic model of Haemophilus influenzae (strain R2866): 10 reactions and 7 genes.
The model assigns no subsystems; reactions are grouped by the KEGG pathway of their KEGG reaction, so a group may be only a fragment of its pathway. Arrows are two-way because the pipeline did not curate directions.

reaction | equation | compartment | EC | gene rule | PMID
ATP:FMN adenylyltransferase | H(+) + ATP + flavin mononucleotide <-> diphosphate(3-) + FAD | intracellular | 2.7.7.2 | R2866_1418 | -
GTP 7,8-8,9-dihydrolase (diphosphate-forming) | 3 H2O + GTP <-> 2 H(+) + diphosphate(3-) + formate + 2,5-diamino-4-hydroxy-6-(5-phosphonatoribosylamino)pyrimidine(3-) | intracellular | 3.5.4.25 | R2866_0377 | -
2,5-Diamino-6-hydroxy-4-(5-phosphoribosylamino)-pyrimidine 2-aminohydrolase | H(+) + H2O + 2,5-diamino-4-hydroxy-6-(5-phosphonatoribosylamino)pyrimidine(3-) <-> NH4(+) + 5-amino-6-(5-phospho-D-ribosylamino)uracil | intracellular | 3.5.4.26 | R2866_1438 | -
5-amino-6-(5-phosphoribitylamino)uracil:NADP+ 1'-oxidoreductase | H(+) + 5-amino-6-(5-phospho-D-ribosylamino)uracil + NADPH <-> 5-amino-6-(5-phospho-D-ribitylamino)uracil + NADP(+) | intracellular | 1.1.1.193 | R2866_1438 | -
D-ribulose 5-phosphate formate-lyase (L-3,4-dihydroxybutan-2-one 4-phosphate-forming) | H(+) + 1-deoxy-L-glycero-tetrulose 4-phosphate + formate <-> D-ribulose 5-phosphate(2-) | intracellular | 4.1.99.12 | R2866_1630 | -
riboflavin-5-phosphate phosphohydrolase (acid optimum) | H2O + flavin mononucleotide <-> riboflavin + phosphate | intracellular | 3.1.3.-, 3.1.3.2 | R2866_0081 | -
ATP:riboflavin 5'-phosphotransferase | H(+) + flavin mononucleotide + ADP <-> riboflavin + ATP | intracellular | 2.7.1.26 | R2866_1418 | -
6,7-Dimethyl-8-(1-D-ribityl)lumazine:6,7-dimethyl-8-(1-D-ribityl)lumazine 2,3-butanediyltransferase | H(+) + riboflavin + 5-amino-6-(D-ribitylamino)uracil <-> H(+) + 2 6,7-dimethyl-8-(1-D-ribityl)lumazine | intracellular | 2.5.1.9 | R2866_1143 | -
5-amino-6-(D-ribitylamino)uracil butanedionetransferase | H(+) + 6,7-dimethyl-8-(1-D-ribityl)lumazine + 2 H2O + phosphate <-> H(+) + 1-deoxy-L-glycero-tetrulose 4-phosphate + 5-amino-6-(D-ribitylamino)uracil | intracellular | 2.5.1.78, 2.5.1.9 | R2866_0885 | -
CTP:riboflavin 5'-phosphotransferase | H(+) + CDP + flavin mononucleotide <-> riboflavin + CTP(3-) | intracellular | 2.7.1.161 | R2866_1418 | -

Subsystem: Riboflavin metabolism